One subsystem of Path2Models BMID000000141366, a genome-scale metabolic model of Staphylococcus saprophyticus subsp. saprophyticus (strain ATCC 15305 / DSM 20229): 6 reactions and 3 genes.
The model assigns no subsystems; reactions are grouped by the KEGG pathway of their KEGG reaction, so a group may be only a fragment of its pathway. Arrows are two-way because the pipeline did not curate directions.

1. salicylate,NADPH:oxygen oxidoreductase (5-hydroxylating), EC 1.14.13.-
   H2O + NADP(+) + 2,5-dihydroxybenzoate <=> H(+) + salicylate + dioxygen + NADPH  (intracellular)
   Genes: SSP_RS07755

2. R06916, EC 1.14.13.-
   H2O + (1-naphthyl)methanol + NAD(+) <=> H(+) + NADH(2-) + dioxygen + 1-methylnaphthalene  (intracellular)
   Genes: SSP_RS07755

3. 1-hydroxymethylnaphthalene:NAD+ oxidoreductase, EC 1.1.1.1
   H(+) + NADH(2-) + 1-naphthaldehyde <=> (1-naphthyl)methanol + NAD(+)  (intracellular)
   Genes: SSP_RS01155 or SSP_RS08190

4. R06926, EC 1.14.13.-
   H2O + (2-naphthyl)methanol + NAD(+) <=> H(+) + NADH(2-) + dioxygen + 2-methylnaphthalene  (intracellular)
   Genes: SSP_RS07755

5. (2-naphthyl)methanol:NAD+ oxidoreductase, EC 1.1.1.1, 1.1.1.90
   H(+) + NADH(2-) + 2-naphthaldehyde <=> (2-naphthyl)methanol + NAD(+)  (intracellular)
   Genes: SSP_RS01155 or SSP_RS08190

6. R07709, EC 1.14.13.-
   H2O + NAD(+) + 2,5-dihydroxybenzoate <=> H(+) + NADH(2-) + salicylate + dioxygen  (intracellular)
   Genes: SSP_RS07755

Genes: SSP_RS07755, SSP_RS01155, SSP_RS08190

Subsystem: Naphthalene degradation